Alternate Carbon and Nitrogen source, Nucleotide Metabolism in an organism or community that the file does not name
Subsystem of 793 (emmaatlls/git_repository_emma), a genome-scale metabolic model of an organism or community that the file does not name. It holds 6 reactions and 5 genes.
The model file names no subsystems; reactions are grouped by the subsystem or pathway that their identifiers have in BiGG, VMH, KEGG or MetaCyc, so a group may be only a fragment of its pathway.

1. Beta ureidopropionase
   3-Ureidoisobutyrate + H2O + 2 H+ -> L-3-Amino-isobutanoate + CO2 + Ammonium  (cytosol)
   Genes: COIDJP_01893

2. Urate oxidase, EC 1.7.3.3
   H2O + O2 + Urate -> 5-Hydroxyisourate + Hydrogen peroxide + H+  (cytosol)
   Genes: COIDJP_02473

3. Hydroxyisourate hydrolase, EC 3.5.2.17
   5-Hydroxyisourate + H2O <-> 5-Hydroxy-2-oxo-4-ureido-2,5-dihydro-1H-imidazole-5-carboxylate  (cytosol)
   Genes: COIDJP_00735

4. 5-Hydroxy-2-oxo-4-ureido-2,5-dihydro-1H-imidazole-5-carboxylate decarboxylase, spontaneous
   5-Hydroxy-2-oxo-4-ureido-2,5-dihydro-1H-imidazole-5-carboxylate + H+ -> Allantoin + CO2  (cytosol)
   Genes: COIDJP_00733

5. Allantoin racemase
   Allantoin (alltn__R_c) <-> Allantoin (alltn_c)  (cytosol)
   Genes: COIDJP_00795

6. 2 oxo 4 hydroxy 4 carboxy 5 ureidoimidazoline decarboxylase  alltn R producing
   5-Hydroxy-2-oxo-4-ureido-2,5-dihydro-1H-imidazole-5-carboxylate + H+ -> Allantoin + CO2  (cytosol)
   Genes: none (spontaneous)